Methionine Metabolism in Barnesiella intestinihominis YIT 11860
Subsystem of EMBL GEMs Barnesiella intestinihominis YIT 11860, a genome-scale metabolic model of Barnesiella intestinihominis YIT 11860. It holds 15 reactions and 7 genes.
The model file names no subsystems; reactions are grouped by the subsystem or pathway that their identifiers have in BiGG, VMH, KEGG or MetaCyc, so a group may be only a fragment of its pathway.

1. Homoserine O trans acetylase, EC 2.3.1.31
   Acetyl-CoA + L-Homoserine ⇌ Coenzyme A + O Acetyl L homoserine  (cytosol)
   Genes: metA [WP_008861060_1] or HMPREF9448_RS03995 [WP_008861308_1]

2. O acetylhomoserine  thiol  lyase, EC 2.5.1.49
   Hydrogen sulfide + O Acetyl L homoserine → Acetate + H+ + L-Homocysteine  (cytosol)
   Genes: HMPREF9448_RS03995 [WP_008861308_1]

3. Methionine synthase, EC 2.1.1.13
   5-Methyltetrahydrofolate + L-Homocysteine → H+ + L-Methionine + 5,6,7,8-Tetrahydrofolate  (cytosol)
   Genes: metH [WP_008861517_1]

4. Methionine adenosyltransferase, EC 2.5.1.6
   ATP + H2O + L-Methionine → S-Adenosyl-L-methionine + Phosphate + Diphosphate  (cytosol)
   Genes: metK [WP_008862932_1]

5. Cytosine 5 methyltransferase, EC 2.1.1.37
   S-Adenosyl-L-methionine + Cytosine ⇌ S-Adenosyl-L-homocysteine + H+ + 5-Methylcytosine  (cytosol)

6. S-adenosylhomocysteine nucleosidase, EC 3.2.2.9
   S-Adenosyl-L-homocysteine + H2O → Adenine + S-Ribosyl-L-homocysteine  (cytosol)
   Genes: HMPREF9448_RS03875 [WP_008861282_1]

7. S-ribosylhomocysteine cleavage enzyme, EC 4.4.1.21
   S-Ribosyl-L-homocysteine → 4,5-dihydroxy-2,3-pentanedione + L-Homocysteine  (cytosol)
   Genes: HMPREF9448_RS03880 [WP_008861283_1]

8. 4,5-dihydroxy-2,3-pentanedione cyclization (spontaneous)
   4,5-dihydroxy-2,3-pentanedione → H2O + 4-hydroxy-5-methyl-3(2H)-furanone  (cytosol)
   Genes: none (spontaneous)

9. 4,5-dihydroxy-2,3-pentanedione cyclization (spontaneous)
   4,5-dihydroxy-2,3-pentanedione → (2R,4S)-2-methyl-2,4-dihydroxydihydrofuran-3-one  (cytosol)
   Genes: none (spontaneous)

10. (2R,4S)-2-methyl-2,3,3,4-tetrahydroxytetrahydrofuran synthesis (spontaneous)
   H2O + (2R,4S)-2-methyl-2,4-dihydroxydihydrofuran-3-one → (2R,4S)-2-methyl-2,3,3,4-tetrahydroxytetrahydrofuran  (cytosol)
   Genes: none (spontaneous)

11. METS, EC 2.1.1.13
   5-Methyltetrahydrofolate + L-Homocysteine → L-Methionine + 5,6,7,8-Tetrahydrofolate  (cytosol)
   Genes: metH [WP_008861517_1]

12. Homoserine O-succinyltransferase, EC 2.3.1.46
   L-Homoserine + Succinyl-CoA → Coenzyme A + O-Succinyl-L-homoserine  (cytosol)
   Genes: metA [WP_008861060_1]

13. O-succinylhomoserine lyase (L-cysteine), EC 2.5.1.48
   L-Cysteine + O-Succinyl-L-homoserine → L-Cystathionine + H+ + Succinate  (cytosol)
   Genes: HMPREF9448_RS03995 [WP_008861308_1]

14. Cystathionine b-lyase, EC 4.4.1.8
   L-Cystathionine + H2O → L-Homocysteine + Ammonium + Pyruvate  (cytosol)
   Genes: HMPREF9448_RS05165 [WP_008861540_1]

15. O-succinylhomoserine lyase (H2S), EC 2.5.1.48
   Hydrogen sulfide + O-Succinyl-L-homoserine → H+ + L-Homocysteine + Succinate  (cytosol)
   Genes: HMPREF9448_RS03995 [WP_008861308_1]

Genes: HMPREF9448_RS03875, HMPREF9448_RS03995, HMPREF9448_RS05165, metA, metK, metH, HMPREF9448_RS03880